One subsystem of Path2Models BMID000000141956, a genome-scale metabolic model of Methylobacillus flagellatus (strain KT / ATCC 51484 / DSM 6875): 4 reactions and 2 genes.
The model assigns no subsystems; reactions are grouped by the KEGG pathway of their KEGG reaction, so a group may be only a fragment of its pathway. Arrows are two-way because the pipeline did not curate directions.

reaction | equation | compartment | EC | gene rule | PMID
R06916 | H2O + (1-naphthyl)methanol + NAD(+) <=> H(+) + NADH(2-) + dioxygen + 1-methylnaphthalene | intracellular | 1.14.13.- | Mfla_1784 or Mfla_2144 | -
R06926 | H2O + (2-naphthyl)methanol + NAD(+) <=> H(+) + NADH(2-) + dioxygen + 2-methylnaphthalene | intracellular | 1.14.13.- | Mfla_1784 or Mfla_2144 | -
R07709 | H2O + NAD(+) + 2,5-dihydroxybenzoate <=> H(+) + NADH(2-) + salicylate + dioxygen | intracellular | 1.14.13.- | Mfla_1784 or Mfla_2144 | -
salicylate,NADPH:oxygen oxidoreductase (5-hydroxylating) | H2O + NADP(+) + 2,5-dihydroxybenzoate <=> H(+) + salicylate + dioxygen + NADPH | intracellular | 1.14.13.- | Mfla_1784 or Mfla_2144 | -

Subsystem: Naphthalene degradation